AGORA 1.03 Clostridium hathewayi 12489931: Urea cycle
Organism: Clostridium hathewayi 12489931
7 reactions and 11 genes.

reaction | equation | compartment | EC | gene rule | PMID
ACGS: N-acetylglutamate synthase | Acetyl-CoA + L-glutamate(1-) → N-acetyl-L-glutamate(2-) + CoA + H+ | cytosol | 2.3.1.1 | 999412.4.peg.1447 or 999412.4.peg.1448 | -
ACODAr: Acetylornithine deacetylase, reversible | N(2)-acetyl-L-ornithine + H2O ⇌ acetate + Ornithine | cytosol | - | g.32467.CDS.3434 or g.32467.CDS.1382 or g.32467.CDS.3080 | -
CITRH: L Citrulline N5 carbamoyldihydrolase | L-citrulline + H2O + 2 H+ ⇌ CO2 + Ammonium + Ornithine | cytosol | - | g.32467.CDS.5115 | -
OCBT: ornithine carbamoyltransferase | Carbamoyl phosphate + Ornithine ⇌ L-citrulline + H+ + phosphate | cytosol | 2.1.3.3 | g.32467.CDS.3000 or g.32467.CDS.3109 | -
ORNDC: Ornithine Decarboxylase | H+ + Ornithine → CO2 + Putrescine | cytosol | 4.1.1.17 | ((g.32467.CDS.5936)) or ((g.32467.CDS.1006)) | -
AGPR: N-acetyl-g-glutamyl-phosphate reductase | 2-acetamido-5-oxopentanoate + NADP+ + phosphate ⇌ N-acetyl-L-gamma-glutamyl phosphate(3-) + H+ + NADPH | cytosol | 1.2.1.38 | 999412.4.peg.1449 | -
G5SADs: L-Glutamate 5-Semialdehyde Dehydratase (Spontaneous) | L-Glutamate 5-semialdehyde → 1-Pyrroline-5-carboxylate + H2O + H+ | cytosol | - | unknown gene | -

Genes: 999412.4.peg.1447, 999412.4.peg.1448, g.32467.CDS.3434, g.32467.CDS.1382, g.32467.CDS.3080, 999412.4.peg.1449, g.32467.CDS.5115, g.32467.CDS.3000, g.32467.CDS.3109, g.32467.CDS.5936, g.32467.CDS.1006